Reactions with no subsystem in Ruminococcus torques ATCC 27756
Subsystem of AGORA 1.03 Ruminococcus torques ATCC 27756, a genome-scale metabolic model of Ruminococcus torques ATCC 27756. It holds 4 reactions and 10 genes.

1. ATP synthase (four protons for one ATP)
   ADP [cytosol] + 4 H+ [extracellular space] + phosphate [cytosol] → ATP [cytosol] + H2O [cytosol] + 3 H+ [cytosol]
   Genes: 411460.6.peg.2528 and 411460.6.peg.2529 and 411460.6.peg.2530 and 411460.6.peg.2531 and 411460.6.peg.2532 and 411460.6.peg.2533 and 411460.6.peg.2534 and 411460.6.peg.2535

2. nitrite Reductase (NADH), EC 1.7.1.15, 1.7.1.4
   5 H+ + 3 NADH + Nitrite → 2 H2O + 3 NAD+ + Ammonium  (cytosol)
   Genes: 411460.6.peg.455 and 411460.6.peg.456

3. Nitrite reductase (NADP), EC 1.7.1.4
   5 H+ + 3 NADPH + Nitrite → 2 H2O + 3 NADP+ + Ammonium  (cytosol)
   Genes: 411460.6.peg.455 and 411460.6.peg.456

4. biomass525
   0.0078094 acyl carrier protein + 0.092476 Peptidoglycan polymer (n subunits) + 0.50006 L-alanine + 0.0078094 S-Adenosyl-L-methionine + 0.28827 L-argininium(1+) + 0.23468 L-asparagine + 0.23468 L-aspartate(1-) + 40.1701 ATP + 0.0078094 calcium(2+) + 0.0078094 Chloride + 0.0078094 CoA + 0.0078094 Co2+ + 0.12988 CTP + 0.0078094 Cu2+ + 0.08898 L-cysteine + 0.011747 dATP + 0.011747 dCTP + 0.011747 dGTP + DNA replication + 0.011747 dTTP + 0.0078094 FAD + 0.0078094 Fe2+ + 0.0078094 Fe3+ + 0.25601 L-glutamine + 0.25601 L-glutamate(1-) + 0.5958 Glycine + 0.2091 GTP + 34.7965 H2O + 0.092623 L-histidine + 0.28255 L-isoleucine + 0.0078094 potassium + 0.43866 L-leucine + 0.33355 L-lysinium(1+) + 0.14934 L-methionine + 0.0078094 magnesium + 0.0078094 Mn2+ + 0.0078094 NAD+ + 0.0078094 NADP+ + 0.18056 L-phenylalanine + 0.21543 L-proline + Protein biosynthesis + 0.0078094 Pyridoxal 5-phosphate + 0.0078094 Riboflavin + RNA transcription + 0.2097 L-serine + 0.0078094 sulfate + 0.24665 L-threonine + 0.055157 L-tryptophan + 0.13425 L-tyrosine + 0.092476 Undecaprenyl diphosphate + 0.14027 UTP + 0.4116 L-valine + 0.0078094 Zinc → 0.092476 Peptidoglycan polymer (n-1 subunits) + 40 ADP + 0.0078094 apoprotein + Produced biomass + 40 H+ + 39.9922 phosphate + 0.6024 Diphosphate  (cytosol)

Genes: 411460.6.peg.2528, 411460.6.peg.2529, 411460.6.peg.2530, 411460.6.peg.2531, 411460.6.peg.2532, 411460.6.peg.2533, 411460.6.peg.2534, 411460.6.peg.2535, 411460.6.peg.455, 411460.6.peg.456